Pathway: Biosynthesis of cofactors - Pseudomonas fluorescens Pf0-1 (part 1 of 2)
KEGG pathway pfo01240
Organism: Pseudomonas fluorescens Pf0-1 (Prokaryotes > Bacteria > other Gammaproteobacteria > Pseudomonas)
Projected from a reference pathway through KEGG orthologs, so not all of it need apply to this organism.
Class: Pathway map

Heme biosynthesis, plants and bacteria, glutamate => heme (module M00121, complete in this genome)
Step 1: L-Glutamate => L-Glutamyl-tRNA(Glu). tRNA(Glu) + L-Glutamate + ATP <=> L-Glutamyl-tRNA(Glu) + Diphosphate + AMP (R05578, EC 6.1.1.17). Catalysed by glutamyl-tRNA synthetase: Pfl01_1878.
Step 2: L-Glutamyl-tRNA(Glu) => (S)-4-Amino-5-oxopentanoate. L-Glutamyl-tRNA(Glu) + NADPH + H+ <=> (S)-4-Amino-5-oxopentanoate + tRNA(Glu) + NADP+ (R04109, EC 1.2.1.70). Catalysed by glutamyl-tRNA reductase: hemA (Pfl01_4749).
Step 3: (S)-4-Amino-5-oxopentanoate => 5-Aminolevulinate. 5-Aminolevulinate <=> (S)-4-Amino-5-oxopentanoate (R02272, EC 5.4.3.8). Catalysed by glutamate-1-semialdehyde 2,1-aminomutase: hemL (Pfl01_4947).
Step 4: 5-Aminolevulinate => Porphobilinogen. 2 5-Aminolevulinate <=> Porphobilinogen + 2 H2O (R00036, EC 4.2.1.24). Catalysed by porphobilinogen synthase: hemB (Pfl01_3751), hemB (Pfl01_5465).
Step 5: Porphobilinogen => Hydroxymethylbilane. 4 Porphobilinogen + H2O <=> Hydroxymethylbilane + 4 Ammonia (R00084, EC 2.5.1.61). Catalysed by hydroxymethylbilane synthase: hemC (Pfl01_5487).
Step 6: Hydroxymethylbilane => Uroporphyrinogen III. Hydroxymethylbilane <=> Uroporphyrinogen III + H2O (R03165, EC 4.2.1.75). Catalysed by uroporphyrinogen-III synthase: hemD (Pfl01_5486).
Step 7: Uroporphyrinogen III => Coproporphyrinogen III. Uroporphyrinogen III <=> Coproporphyrinogen III + 4 CO2 (R03197, EC 4.1.1.37). Catalysed by uroporphyrinogen decarboxylase: Pfl01_0415.
Step 8: Coproporphyrinogen III => Protoporphyrinogen IX. Coproporphyrinogen III + Oxygen <=> Protoporphyrinogen IX + 2 CO2 + 2 H2O (R03220, EC 1.3.3.3). Catalysed by coproporphyrinogen III oxidase: Pfl01_0022. Alternatively: Coproporphyrinogen III + 2 S-Adenosyl-L-methionine <=> Protoporphyrinogen IX + 2 CO2 + 2 L-Methionine + 2 5'-Deoxyadenosine (R06895, EC 1.3.98.3). Catalysed by oxygen-independent coproporphyrinogen III oxidase: Pfl01_1813.
Step 9: Protoporphyrinogen IX => Protoporphyrin. Protoporphyrinogen IX + 3 Acceptor <=> Protoporphyrin + 3 Reduced acceptor (R12605, EC 1.3.99.-). Catalysed by protoporphyrinogen IX oxidase: Pfl01_5103.
Step 10: Protoporphyrin => Heme. Protoporphyrin + Fe2+ <=> Heme + 2 H+ (R00310, EC 4.98.1.1). Catalysed by protoporphyrin/coproporphyrin ferrochelatase: Pfl01_4730.

Cobalamin biosynthesis, cobyrinate a,c-diamide => cobalamin (module M00122, complete in this genome)
Step 1: Cob(II)yrinate a,c diamide => Adenosyl cobyrinate a,c diamide. 2 ATP + 2 Cob(II)yrinate a,c diamide + [Reduced NADPH---hemoprotein reductase] <=> 2 Triphosphate + 2 Adenosyl cobyrinate a,c diamide + [Oxidized NADPH---hemoprotein reductase] (R12184, EC 2.5.1.17). Catalysed by cob(I)alamin adenosyltransferase: Pfl01_4424; cob(I)alamin adenosyltransferase: Pfl01_1641.
Step 2: Adenosyl cobyrinate a,c diamide => Adenosyl cobyrinate hexaamide. Adenosyl cobyrinate a,c diamide + 4 L-Glutamine + 4 ATP + 4 H2O <=> Adenosyl cobyrinate hexaamide + 4 L-Glutamate + 4 Orthophosphate + 4 ADP (R05225, EC 6.3.5.10). Catalysed by adenosylcobyric acid synthase: Pfl01_1646.
Step 3: Adenosyl cobyrinate hexaamide => Adenosyl cobinamide. ATP + Adenosyl cobyrinate hexaamide + (R)-1-Aminopropan-2-ol <=> ADP + Orthophosphate + Adenosyl cobinamide (R07302, EC 6.3.1.10). Catalysed by cobalamin biosynthesis protein CobC: Pfl01_1645; adenosylcobinamide-phosphate synthase: Pfl01_1644.
Step 4: Adenosyl cobinamide => Adenosyl cobinamide phosphate. Adenosyl cobinamide + ATP <=> Adenosyl cobinamide phosphate + ADP (R05221, EC 2.7.1.156). Catalysed by adenosylcobinamide kinase / adenosylcobinamide-phosphate guanylyltransferase: Pfl01_1647. Alternatively: Adenosyl cobinamide + GTP <=> Adenosyl cobinamide phosphate + GDP (R06558, EC 2.7.1.156). Catalysed by adenosylcobinamide kinase / adenosylcobinamide-phosphate guanylyltransferase: Pfl01_1647.
- Alternative to steps 3-4: Adenosyl cobyrinate hexaamide => Adenosyl cobinamide phosphate. Adenosyl cobyrinate hexaamide + D-1-Aminopropan-2-ol O-phosphate + ATP <=> Adenosyl cobinamide phosphate + ADP + Orthophosphate (R06529, EC 6.3.1.10). Catalysed by cobalamin biosynthesis protein CobC: Pfl01_1645; adenosylcobinamide-phosphate synthase: Pfl01_1644.
Step 5: Adenosyl cobinamide phosphate => Adenosine-GDP-cobinamide. Adenosyl cobinamide phosphate + GTP <=> Adenosine-GDP-cobinamide + Diphosphate (R05222, EC 2.7.7.62). Catalysed by adenosylcobinamide kinase / adenosylcobinamide-phosphate guanylyltransferase: Pfl01_1647.
Step 6: New starting compound: Dimethylbenzimidazole => N1-(5-Phospho-alpha-D-ribosyl)-5,6-dimethylbenzimidazole. Nicotinate D-ribonucleotide + Dimethylbenzimidazole <=> Nicotinate + N1-(5-Phospho-alpha-D-ribosyl)-5,6-dimethylbenzimidazole + H+ (R04148, EC 2.4.2.21). Catalysed by nicotinate-nucleotide--dimethylbenzimidazole phosphoribosyltransferase: Pfl01_1648.
Step 7: N1-(5-Phospho-alpha-D-ribosyl)-5,6-dimethylbenzimidazole => alpha-Ribazole. N1-(5-Phospho-alpha-D-ribosyl)-5,6-dimethylbenzimidazole + H2O <=> alpha-Ribazole + Orthophosphate (R04594, EC 3.1.3.73). Catalysed by alpha-ribazole phosphatase: Pfl01_1649.
Step 8: Adenosine-GDP-cobinamide + alpha-Ribazole => Cobamide coenzyme. Cobamide coenzyme + GMP <=> Adenosine-GDP-cobinamide + alpha-Ribazole (R05223, EC 2.7.8.26). Catalysed by adenosylcobinamide-GDP ribazoletransferase: Pfl01_1650.

Pimeloyl-ACP biosynthesis, BioC-BioH pathway, malonyl-ACP => pimeloyl-ACP (module M00572, complete in this genome)
Step 1: Malonyl-[acyl-carrier protein] => Malonyl-[acp] methyl ester. S-Adenosyl-L-methionine + Malonyl-[acyl-carrier protein] <=> S-Adenosyl-L-homocysteine + Malonyl-[acp] methyl ester (R09543, EC 2.1.1.197). Catalysed by malonyl-CoA O-methyltransferase: bioC (Pfl01_5173).
Step 2: Malonyl-[acp] methyl ester => 3-Ketoglutaryl-[acp] methyl ester. Malonyl-[acp] methyl ester + Malonyl-[acyl-carrier protein] <=> 3-Ketoglutaryl-[acp] methyl ester + CO2 + Acyl-carrier protein (R10115, EC 2.3.1.179, 2.3.1.41). Catalysed by 3-oxoacyl-[acyl-carrier-protein] synthase I: Pfl01_0425, fabB (Pfl01_4213); 3-oxoacyl-[acyl-carrier-protein] synthase II: Pfl01_0422, Pfl01_4038, fabF (Pfl01_4155).
Step 3: 3-Ketoglutaryl-[acp] methyl ester => 3-Hydroxyglutaryl-[acp] methyl ester. 3-Ketoglutaryl-[acp] methyl ester + NADPH + H+ <=> 3-Hydroxyglutaryl-[acp] methyl ester + NADP+ (R10116, EC 1.1.1.100). Catalysed by 3-oxoacyl-[acyl-carrier protein] reductase: Pfl01_0423, Pfl01_0655, Pfl01_1753, fabG (Pfl01_4157), Pfl01_4505.
Step 4: 3-Hydroxyglutaryl-[acp] methyl ester => Enoylglutaryl-[acp] methyl ester. 3-Hydroxyglutaryl-[acp] methyl ester <=> Enoylglutaryl-[acp] methyl ester + H2O (R10117, EC 4.2.1.59). Catalysed by 3-hydroxyacyl-[acyl-carrier-protein] dehydratase: Pfl01_1112.
Step 5: Enoylglutaryl-[acp] methyl ester => Glutaryl-[acp] methyl ester. Enoylglutaryl-[acp] methyl ester + NADPH + H+ <=> Glutaryl-[acp] methyl ester + NADP+ (R10118, EC 1.3.1.10). Catalysed by enoyl-[acyl-carrier protein] reductase I: fabI (Pfl01_2177).
Step 6: Glutaryl-[acp] methyl ester => 3-Ketopimeloyl-[acp] methyl ester. Glutaryl-[acp] methyl ester + Malonyl-[acyl-carrier protein] <=> 3-Ketopimeloyl-[acp] methyl ester + CO2 + Acyl-carrier protein (R10119, EC 2.3.1.179, 2.3.1.41). Catalysed by 3-oxoacyl-[acyl-carrier-protein] synthase I: Pfl01_0425, fabB; 3-oxoacyl-[acyl-carrier-protein] synthase II: Pfl01_0422, Pfl01_4038, fabF.
Step 7: 3-Ketopimeloyl-[acp] methyl ester => 3-Hydroxypimeloyl-[acp] methyl ester. 3-Ketopimeloyl-[acp] methyl ester + NADPH + H+ <=> 3-Hydroxypimeloyl-[acp] methyl ester + NADP+ (R10120, EC 1.1.1.100). Catalysed by 3-oxoacyl-[acyl-carrier protein] reductase: Pfl01_0423, Pfl01_0655, Pfl01_1753, fabG, Pfl01_4505.
Step 8: 3-Hydroxypimeloyl-[acp] methyl ester => Enoylpimeloyl-[acp] methyl ester. 3-Hydroxypimeloyl-[acp] methyl ester <=> Enoylpimeloyl-[acp] methyl ester + H2O (R10121, EC 4.2.1.59). Catalysed by 3-hydroxyacyl-[acyl-carrier-protein] dehydratase: Pfl01_1112.
Step 9: Enoylpimeloyl-[acp] methyl ester => Pimeloyl-[acyl-carrier protein] methyl ester. Enoylpimeloyl-[acp] methyl ester + NADPH + H+ <=> Pimeloyl-[acyl-carrier protein] methyl ester + NADP+ (R10122, EC 1.3.1.10). Catalysed by enoyl-[acyl-carrier protein] reductase I: fabI.
Step 10: Pimeloyl-[acyl-carrier protein] methyl ester => Pimeloyl-[acyl-carrier protein]. Pimeloyl-[acyl-carrier protein] methyl ester + H2O <=> Pimeloyl-[acyl-carrier protein] + Methanol (R09725, EC 3.1.1.85). Catalysed by pimeloyl-[acyl-carrier protein] methyl ester esterase: bioH (Pfl01_5174).

Riboflavin biosynthesis, plants and bacteria, GTP => riboflavin/FMN/FAD (module M00125, complete in this genome)
Step 1: GTP => 2,5-Diamino-6-(5-phospho-D-ribosylamino)pyrimidin-4(3H)-one. GTP + 4 H2O <=> Formate + 2,5-Diamino-6-(5-phospho-D-ribosylamino)pyrimidin-4(3H)-one + 2 Orthophosphate (R00425, EC 3.5.4.25). Catalysed by GTP cyclohydrolase II: ribA (Pfl01_5011); 3,4-dihydroxy 2-butanone 4-phosphate synthase / GTP cyclohydrolase II: Pfl01_3240, ribB (Pfl01_5017).
Step 2: 2,5-Diamino-6-(5-phospho-D-ribosylamino)pyrimidin-4(3H)-one => 5-Amino-6-(5'-phosphoribosylamino)uracil. 2,5-Diamino-6-(5-phospho-D-ribosylamino)pyrimidin-4(3H)-one + H2O <=> 5-Amino-6-(5'-phosphoribosylamino)uracil + Ammonia (R03459, EC 3.5.4.26). Catalysed by diaminohydroxyphosphoribosylaminopyrimidine deaminase / 5-amino-6-(5-phosphoribosylamino)uracil reductase: ribD (Pfl01_5019).
Step 3: 5-Amino-6-(5'-phosphoribosylamino)uracil => 5-Amino-6-(5'-phospho-D-ribitylamino)uracil. 5-Amino-6-(5'-phospho-D-ribitylamino)uracil + NADP+ <=> 5-Amino-6-(5'-phosphoribosylamino)uracil + NADPH + H+ (R03458, EC 1.1.1.193). Catalysed by diaminohydroxyphosphoribosylaminopyrimidine deaminase / 5-amino-6-(5-phosphoribosylamino)uracil reductase: ribD.
Step 4: 5-Amino-6-(5'-phospho-D-ribitylamino)uracil => 5-Amino-6-(1-D-ribitylamino)uracil. 5-Amino-6-(5'-phospho-D-ribitylamino)uracil + H2O <=> 5-Amino-6-(1-D-ribitylamino)uracil + Orthophosphate (R07280, EC 3.1.3.104). Catalysed by FMN hydrolase / 5-amino-6-(5-phospho-D-ribitylamino)uracil phosphatase: Pfl01_5502.
Step 5: New starting compound: D-Ribulose 5-phosphate => L-3,4-Dihydroxybutan-2-one 4-phosphate. D-Ribulose 5-phosphate <=> L-3,4-Dihydroxybutan-2-one 4-phosphate + Formate (R07281, EC 4.1.99.12). Catalysed by 3,4-dihydroxy 2-butanone 4-phosphate synthase / GTP cyclohydrolase II: Pfl01_3240, ribB.
Step 6: 5-Amino-6-(1-D-ribitylamino)uracil + L-3,4-Dihydroxybutan-2-one 4-phosphate => 6,7-Dimethyl-8-(D-ribityl)lumazine. 5-Amino-6-(1-D-ribitylamino)uracil + L-3,4-Dihydroxybutan-2-one 4-phosphate <=> 6,7-Dimethyl-8-(D-ribityl)lumazine + 2 H2O + Orthophosphate (R04457, EC 2.5.1.78). Catalysed by 6,7-dimethyl-8-ribityllumazine synthase: ribH (Pfl01_4278), ribH (Pfl01_5016).
Step 7: 6,7-Dimethyl-8-(D-ribityl)lumazine => Riboflavin. 2 6,7-Dimethyl-8-(D-ribityl)lumazine <=> Riboflavin + 5-Amino-6-(1-D-ribitylamino)uracil (R00066, EC 2.5.1.9). Catalysed by riboflavin synthase: ribE (Pfl01_5018).
Step 8: Riboflavin => FMN. ATP + Riboflavin <=> ADP + FMN (R00549, EC 2.7.1.26). Catalysed by riboflavin kinase / FMN adenylyltransferase: ribF (Pfl01_4853).
Step 9: FMN => FAD. ATP + FMN <=> Diphosphate + FAD (R00161, EC 2.7.7.2). Catalysed by riboflavin kinase / FMN adenylyltransferase: ribF.

Ubiquinone biosynthesis, prokaryotes, chorismate (+ polyprenyl-PP) => ubiquinol (module M00117, complete in this genome)
Step 1: Chorismate <=> 4-Hydroxybenzoate. 4-Hydroxybenzoate + Pyruvate <=> Chorismate (R01302, EC 4.1.3.40). Catalysed by chorismate lyase: Pfl01_0710, ubiC (Pfl01_5603).
Step 2: 4-Hydroxybenzoate + all-trans-Polyprenyl diphosphate => 4-Hydroxy-3-polyprenylbenzoate. all-trans-Polyprenyl diphosphate + 4-Hydroxybenzoate <=> 4-Hydroxy-3-polyprenylbenzoate + Diphosphate (R05000, EC 2.5.1.39). Catalysed by 4-hydroxybenzoate polyprenyltransferase: ubiA (Pfl01_5604).
Step 3: 4-Hydroxy-3-polyprenylbenzoate => 2-Polyprenylphenol. 2-Polyprenylphenol + CO2 <=> 4-Hydroxy-3-polyprenylbenzoate (R04985, EC 4.1.1.98). Catalysed by 4-hydroxy-3-polyprenylbenzoate decarboxylase: yigC (Pfl01_5454); flavin prenyltransferase: Pfl01_3431, ubiX (Pfl01_4986).
Step 4: 2-Polyprenylphenol => 2-Polyprenyl-6-hydroxyphenol. 2-Polyprenylphenol + NADPH + H+ + Oxygen <=> 2-Polyprenyl-6-hydroxyphenol + NADP+ + H2O (R08768, EC 1.14.13.240). Catalysed by 2-polyprenylphenol 6-hydroxylase: visC (Pfl01_5431).
Step 5: 2-Polyprenyl-6-hydroxyphenol => 2-Polyprenyl-6-methoxyphenol. 2-Polyprenyl-6-hydroxyphenol + S-Adenosyl-L-methionine <=> 2-Polyprenyl-6-methoxyphenol + S-Adenosyl-L-homocysteine (R08769, EC 2.1.1.222). Catalysed by 2-polyprenyl-6-hydroxyphenyl methylase / 3-demethylubiquinone-9 3-methyltransferase: ubiG (Pfl01_4081).
Step 6: 2-Polyprenyl-6-methoxyphenol => 2-Methoxy-6-all-trans-polyprenyl-1,4-benzoquinol. 2-Polyprenyl-6-methoxyphenol + Oxygen <=> 2-Methoxy-6-all-trans-polyprenyl-1,4-benzoquinol + H2O (R12658, EC 1.14.13.-). Catalysed by 2-octaprenyl-6-methoxyphenol hydroxylase: ubiH (Pfl01_5433).
Step 7: 2-Methoxy-6-all-trans-polyprenyl-1,4-benzoquinol => 5-Methoxy-2-methyl-3-(all-trans-polyprenyl)benzene-1,4-diol. S-Adenosyl-L-methionine + 2-Methoxy-6-all-trans-polyprenyl-1,4-benzoquinol <=> S-Adenosyl-L-homocysteine + 5-Methoxy-2-methyl-3-(all-trans-polyprenyl)benzene-1,4-diol (R09737, EC 2.1.1.201). Catalysed by demethylmenaquinone methyltransferase / 2-methoxy-6-polyprenyl-1,4-benzoquinol methylase: Pfl01_0387.
Step 8: 5-Methoxy-2-methyl-3-(all-trans-polyprenyl)benzene-1,4-diol => 3-Demethylubiquinol. 5-Methoxy-2-methyl-3-(all-trans-polyprenyl)benzene-1,4-diol + Reduced acceptor + Oxygen <=> 3-Demethylubiquinol + Acceptor + H2O (R12067, EC 1.14.99.60). Catalysed by 3-demethoxyubiquinol 3-hydroxylase: Pfl01_5108.
Step 9: 3-Demethylubiquinol => Ubiquinol. S-Adenosyl-L-methionine + 3-Demethylubiquinol <=> S-Adenosyl-L-homocysteine + Ubiquinol (R12657, EC 2.1.1.64). Catalysed by 2-polyprenyl-6-hydroxyphenyl methylase / 3-demethylubiquinone-9 3-methyltransferase: ubiG.

Siroheme biosynthesis, glutamyl-tRNA => siroheme (module M00846, complete in this genome)
Step 1: L-Glutamyl-tRNA(Glu) => (S)-4-Amino-5-oxopentanoate. Reaction R04109 (hemA), as in step 2 of module M00121.
Step 2: (S)-4-Amino-5-oxopentanoate => 5-Aminolevulinate. Reaction R02272 (hemL), as in step 3 of module M00121.
Step 3: 5-Aminolevulinate => Porphobilinogen. Reaction R00036 (hemB), as in step 4 of module M00121.
Step 4: Porphobilinogen => Hydroxymethylbilane. Reaction R00084 (hemC), as in step 5 of module M00121.
Step 5: Hydroxymethylbilane => Uroporphyrinogen III. Reaction R03165 (hemD), as in step 6 of module M00121.
Step 6: Uroporphyrinogen III => Precorrin 2. 2 S-Adenosyl-L-methionine + Uroporphyrinogen III <=> 2 S-Adenosyl-L-homocysteine + Precorrin 2 (R03194, EC 2.1.1.107). Catalysed by uroporphyrin-III C-methyltransferase / precorrin-2 dehydrogenase / sirohydrochlorin ferrochelatase: cysG (Pfl01_3581); uroporphyrin-III C-methyltransferase: Pfl01_1778; uroporphyrin-III C-methyltransferase: Pfl01_5485.
Step 7: Precorrin 2 => Sirohydrochlorin. Precorrin 2 + NAD+ <=> Sirohydrochlorin + NADH + H+ (R03947, EC 1.3.1.76). Catalysed by uroporphyrin-III C-methyltransferase / precorrin-2 dehydrogenase / sirohydrochlorin ferrochelatase: cysG.
Step 8: Sirohydrochlorin => Siroheme. Siroheme + 2 H+ <=> Fe2+ + Sirohydrochlorin (R02864, EC 4.99.1.4). Catalysed by uroporphyrin-III C-methyltransferase / precorrin-2 dehydrogenase / sirohydrochlorin ferrochelatase: cysG.

Tetrahydrofolate biosynthesis, GTP => THF (module M00126, complete in this genome)
Step 1: GTP => Formamidopyrimidine nucleoside triphosphate. GTP + H2O <=> Formamidopyrimidine nucleoside triphosphate (R00428, EC 3.5.4.16). Catalysed by GTP cyclohydrolase IA: Pfl01_0891, Pfl01_1715; GTP cyclohydrolase IB: Pfl01_5658.
Step 2: Formamidopyrimidine nucleoside triphosphate => 2,5-Diaminopyrimidine nucleoside triphosphate. Formamidopyrimidine nucleoside triphosphate + H2O <=> 2,5-Diaminopyrimidine nucleoside triphosphate + Formate (R05046, EC 3.5.4.16). Catalysed by GTP cyclohydrolase IA: Pfl01_0891, Pfl01_1715; GTP cyclohydrolase IB: Pfl01_5658.
Step 3: 2,5-Diaminopyrimidine nucleoside triphosphate <=> 2,5-Diamino-6-(5'-triphosphoryl-3',4'-trihydroxy-2'-oxopentyl)-amino-4-oxopyrimidine (R05048, EC 3.5.4.16). Catalysed by GTP cyclohydrolase IA: Pfl01_0891, Pfl01_1715; GTP cyclohydrolase IB: Pfl01_5658.
Step 4: 2,5-Diamino-6-(5'-triphosphoryl-3',4'-trihydroxy-2'-oxopentyl)-amino-4-oxopyrimidine => 7,8-Dihydroneopterin 3'-triphosphate. 7,8-Dihydroneopterin 3'-triphosphate + H2O <=> 2,5-Diamino-6-(5'-triphosphoryl-3',4'-trihydroxy-2'-oxopentyl)-amino-4-oxopyrimidine (R04639, EC 3.5.4.16). Catalysed by GTP cyclohydrolase IA: Pfl01_0891, Pfl01_1715; GTP cyclohydrolase IB: Pfl01_5658.
Step 5: 7,8-Dihydroneopterin 3'-triphosphate => Dihydroneopterin phosphate. Reaction R04638. No gene is listed for this step.
Step 6: Dihydroneopterin phosphate => 7,8-Dihydroneopterin. Reaction R04621. No gene is listed for this step.
- Alternative to steps 5-6: 7,8-Dihydroneopterin 3'-triphosphate => 7,8-Dihydroneopterin. 7,8-Dihydroneopterin 3'-triphosphate + 3 H2O <=> 7,8-Dihydroneopterin + 3 Orthophosphate (R04620, EC 3.1.3.1). Catalysed by alkaline phosphatase D: Pfl01_0461, phoD (Pfl01_0796), Pfl01_3435.
Step 7: 7,8-Dihydroneopterin => 6-(Hydroxymethyl)-7,8-dihydropterin. 7,8-Dihydroneopterin <=> Glycolaldehyde + 6-(Hydroxymethyl)-7,8-dihydropterin (R03504, EC 4.1.2.25). Catalysed by 7,8-dihydroneopterin aldolase/epimerase/oxygenase: folB (Pfl01_5144).
Step 8: 6-(Hydroxymethyl)-7,8-dihydropterin => 6-Hydroxymethyl-7,8-dihydropterin diphosphate. ATP + 6-(Hydroxymethyl)-7,8-dihydropterin <=> AMP + 6-Hydroxymethyl-7,8-dihydropterin diphosphate (R03503, EC 2.7.6.3). Catalysed by 2-amino-4-hydroxy-6-hydroxymethyldihydropteridine diphosphokinase: folK (Pfl01_4810), Pfl01_5143.
Step 9: From the product of step 7: 6-(Hydroxymethyl)-7,8-dihydropterin => Dihydropteroate. 6-(Hydroxymethyl)-7,8-dihydropterin + 4-Aminobenzoate <=> Dihydropteroate + H2O (R03066, EC 2.5.1.15). Catalysed by dihydropteroate synthase: Pfl01_0773.
Step 10: From the product of step 8: 6-Hydroxymethyl-7,8-dihydropterin diphosphate => Dihydropteroate. 6-Hydroxymethyl-7,8-dihydropterin diphosphate + 4-Aminobenzoate <=> Diphosphate + Dihydropteroate (R03067, EC 2.5.1.15). Catalysed by dihydropteroate synthase: Pfl01_0773.
Step 11: Dihydropteroate => Dihydrofolate. ATP + Dihydropteroate + L-Glutamate <=> ADP + Orthophosphate + Dihydrofolate (R02237, EC 6.3.2.12, 6.3.2.17). Catalysed by dihydrofolate synthase / folylpolyglutamate synthase: folC (Pfl01_1899).
Step 12: Dihydrofolate <=> Tetrahydrofolate. Tetrahydrofolate + NAD+ <=> Dihydrofolate + NADH + H+ (R00936, EC 1.5.1.3). Catalysed by dihydrofolate reductase: folA (Pfl01_5361). Alternatively: Tetrahydrofolate + NADP+ <=> Dihydrofolate + NADPH + H+ (R00939, EC 1.5.1.3). Catalysed by dihydrofolate reductase: folA.

Pyridoxal phosphate biosynthesis, erythrose-4P => pyridoxal-P (module M00124, complete in this genome)
Step 1: D-Erythrose 4-phosphate <=> 4-Phospho-D-erythronate. D-Erythrose 4-phosphate + NAD+ + H2O <=> 4-Phospho-D-erythronate + NADH + H+ (R01825, EC 1.2.1.72). Catalysed by D-erythrose 4-phosphate dehydrogenase: epd (Pfl01_5266).
Step 2: 4-Phospho-D-erythronate <=> 2-Oxo-3-hydroxy-4-phosphobutanoate. 4-Phospho-D-erythronate + NAD+ <=> 2-Oxo-3-hydroxy-4-phosphobutanoate + NADH + H+ (R04210, EC 1.1.1.290). Catalysed by erythronate-4-phosphate dehydrogenase: pdxB (Pfl01_3886).
Step 3: 2-Oxo-3-hydroxy-4-phosphobutanoate <=> O-Phospho-4-hydroxy-L-threonine. O-Phospho-4-hydroxy-L-threonine + 2-Oxoglutarate <=> 2-Oxo-3-hydroxy-4-phosphobutanoate + L-Glutamate (R05085, EC 2.6.1.52). Catalysed by phosphoserine aminotransferase: serC (Pfl01_4077).
Step 4: O-Phospho-4-hydroxy-L-threonine => 2-Amino-3-oxo-4-phosphonooxybutyrate. O-Phospho-4-hydroxy-L-threonine + NAD+ <=> 2-Amino-3-oxo-4-phosphonooxybutyrate + NADH + H+ (R05681, EC 1.1.1.262). Catalysed by 4-hydroxythreonine-4-phosphate dehydrogenase: pdxA (Pfl01_5134).
Step 5: 2-Amino-3-oxo-4-phosphonooxybutyrate => 3-Amino-2-oxopropyl phosphate. 2-Amino-3-oxo-4-phosphonooxybutyrate <=> 3-Amino-2-oxopropyl phosphate + CO2 (R07406, EC 1.1.1.262). Catalysed by 4-hydroxythreonine-4-phosphate dehydrogenase: pdxA.
Step 6: 3-Amino-2-oxopropyl phosphate => Pyridoxine phosphate. 3-Amino-2-oxopropyl phosphate + 1-Deoxy-D-xylulose 5-phosphate <=> Pyridoxine phosphate + Orthophosphate + 2 H2O (R05838, EC 2.6.99.2). Catalysed by pyridoxine 5-phosphate synthase: Pfl01_0997.
Step 7: Pyridoxine phosphate => Pyridoxal phosphate. Pyridoxine phosphate + Oxygen <=> Hydrogen peroxide + Pyridoxal phosphate (R00278, EC 1.4.3.5). Catalysed by pyridoxamine 5'-phosphate oxidase: Pfl01_1229.

Pyrimidine ribonucleotide biosynthesis, UMP => UDP/UTP,CDP/CTP (module M00052, complete in this genome)
Step 1: UMP <=> UDP. ATP + UMP <=> ADP + UDP (R00158, EC 2.7.4.22). Catalysed by uridylate kinase: Pfl01_1103.
Step 2: UDP <=> UTP. ATP + UDP <=> ADP + UTP (R00156, EC 2.7.4.6). Catalysed by nucleoside-diphosphate kinase: ndk (Pfl01_4605).
Step 3: UTP => CTP. ATP + UTP + Ammonia <=> ADP + Orthophosphate + CTP (R00571, EC 6.3.4.2). Catalysed by CTP synthase: Pfl01_1119. Alternatively: ATP + UTP + L-Glutamine + H2O <=> ADP + Orthophosphate + CTP + L-Glutamate (R00573, EC 6.3.4.2). Catalysed by CTP synthase: Pfl01_1119.
Step 4: CTP <=> CDP. ATP + CDP <=> ADP + CTP (R00570, EC 2.7.4.6). Catalysed by nucleoside-diphosphate kinase: ndk.

NAD biosynthesis, aspartate => quinolinate => NAD (module M00115, complete in this genome)
Step 1: L-Aspartate => Iminoaspartate. L-Aspartate + Oxygen <=> Iminoaspartate + Hydrogen peroxide (R00481, EC 1.4.3.16). Catalysed by L-aspartate oxidase: Pfl01_1360.
Step 2: Iminoaspartate => Quinolinate. Quinolinate + 2 H2O + Orthophosphate <=> Iminoaspartate + Glycerone phosphate (R04292, EC 2.5.1.72). Catalysed by quinolinate synthase: nadA (Pfl01_4397).
Step 3: Quinolinate => Nicotinate D-ribonucleotide. Nicotinate D-ribonucleotide + Diphosphate + CO2 <=> Quinolinate + 5-Phospho-alpha-D-ribose 1-diphosphate (R03348, EC 2.4.2.19). Catalysed by nicotinate-nucleotide pyrophosphorylase (carboxylating): nadC (Pfl01_0785).
Step 4: Nicotinate D-ribonucleotide => Deamino-NAD+. ATP + Nicotinate D-ribonucleotide <=> Diphosphate + Deamino-NAD+ (R03005, EC 2.7.7.18). Catalysed by nicotinate-nucleotide adenylyltransferase: nadD (Pfl01_4973).
Step 5: Deamino-NAD+ => NAD+. ATP + Deamino-NAD+ + Ammonia <=> AMP + Diphosphate + NAD+ (R00189, EC 6.3.1.5). Catalysed by NAD+ synthase: Pfl01_0547.

Coenzyme A biosynthesis, pantothenate => CoA (module M00120, complete in this genome)
Step 1: Pantothenate => D-4'-Phosphopantothenate. ATP + Pantothenate <=> ADP + D-4'-Phosphopantothenate (R03018, EC 2.7.1.33). Catalysed by type III pantothenate kinase: Pfl01_5095.
Step 2: D-4'-Phosphopantothenate => (R)-4'-Phosphopantothenoyl-L-cysteine. CTP + D-4'-Phosphopantothenate + L-Cysteine <=> CMP + Diphosphate + (R)-4'-Phosphopantothenoyl-L-cysteine (R04231, EC 6.3.2.5). Catalysed by phosphopantothenoylcysteine decarboxylase / phosphopantothenate---cysteine ligase: coaBC (Pfl01_5540).
Step 3: (R)-4'-Phosphopantothenoyl-L-cysteine => Pantetheine 4'-phosphate. (R)-4'-Phosphopantothenoyl-L-cysteine <=> Pantetheine 4'-phosphate + CO2 (R03269, EC 4.1.1.36). Catalysed by phosphopantothenoylcysteine decarboxylase / phosphopantothenate---cysteine ligase: coaBC.
Step 4: Pantetheine 4'-phosphate => Dephospho-CoA. ATP + Pantetheine 4'-phosphate <=> Diphosphate + Dephospho-CoA (R03035, EC 2.7.7.3). Catalysed by pantetheine-phosphate adenylyltransferase: kdtB (Pfl01_5348).
Step 5: Dephospho-CoA => CoA. ATP + Dephospho-CoA <=> ADP + CoA (R00130, EC 2.7.1.24). Catalysed by dephospho-CoA kinase: yacE (Pfl01_4823).

Biotin biosynthesis, pimeloyl-ACP/CoA => biotin (module M00123, complete in this genome)
Step 1: Pimeloyl-[acyl-carrier protein] => 8-Amino-7-oxononanoate. Pimeloyl-[acyl-carrier protein] + L-Alanine <=> 8-Amino-7-oxononanoate + Acyl-carrier protein + CO2 (R10124, EC 2.3.1.47). Catalysed by 8-amino-7-oxononanoate synthase: bioF (Pfl01_5175).
Step 2: New starting compound: Pimeloyl-CoA => 8-Amino-7-oxononanoate. Pimeloyl-CoA + L-Alanine <=> 8-Amino-7-oxononanoate + CoA + CO2 (R03210, EC 2.3.1.47). Catalysed by 8-amino-7-oxononanoate synthase: bioF.
Step 3: 8-Amino-7-oxononanoate => 7,8-Diaminononanoate. S-Adenosyl-L-methionine + 8-Amino-7-oxononanoate <=> S-Adenosyl-4-methylthio-2-oxobutanoate + 7,8-Diaminononanoate (R03231, EC 2.6.1.62). Catalysed by adenosylmethionine---8-amino-7-oxononanoate aminotransferase: bioA (Pfl01_5287).
